One subsystem of AGORA2 Anaerococcus lactolyticus S7 1 13, a genome-scale metabolic model of Anaerococcus lactolyticus S7 1 13, version 2.01: 4 reactions and 4 genes.

- Dimethylallyl diphosphate + Isopentenyl diphosphate → Geranyl diphosphate + Diphosphate in the cytosol. Dimethylallyltranstransferase (EC 2.5.1.1), encoded by HMPREF1630_RS04935 and unknown genes.
- Geranyl diphosphate + Isopentenyl diphosphate → Farnesyl diphosphate + Diphosphate in the cytosol. Geranyltranstransferase (EC 2.5.1.10), encoded by HMPREF1630_RS04935 and unknown genes.
- Farnesyl diphosphate + Isopentenyl diphosphate → 2-trans,6-trans,10-trans-geranylgeranyl diphosphate(3-) + Diphosphate in the cytosol. Farnesyltranstransferase (EC 2.5.1.29), encoded by HMPREF1630_RS07410 or HMPREF1630_RS06920.
- Farnesyl diphosphate + Isopentenyl diphosphate → Diphosphate + trans,trans,cis-Geranylgeranyl diphosphate in the cytosol. Farnesyltranstransferase (Trans, Trans, Cis-Geranylgeranyl Diphosphate-Generating) (EC 2.5.1.-), encoded by HMPREF1630_RS03385.

Genes: HMPREF1630_RS04935, HMPREF1630_RS07410, HMPREF1630_RS06920, HMPREF1630_RS03385

Subsystem: Cholesterol metabolism